Lysine degradation - Acinetobacter sp. Tol 5
KEGG pathway aciz00310
Organism: Acinetobacter sp. Tol 5 (Prokaryotes > Bacteria > other Gammaproteobacteria > Acinetobacter)
Projected from a reference pathway through KEGG orthologs, so not all of it need apply to this organism.
Class: Metabolism > Amino acid metabolism

Reactions
* 5-Oxopentanoate <=> Glutarate. 5-Oxopentanoate + NAD+ + H2O <=> Glutarate + NADH + H+ (R02401, EC 1.2.1.20). Catalysed by succinate-semialdehyde dehydrogenase / glutarate-semialdehyde dehydrogenase: gabD_3 (TOL5_09710), gabD_4 (TOL5_10120), gabD_5 (TOL5_13960), gabD_6 (TOL5_14220), gabD_8 (TOL5_41610).
* Glutarate => Glutaryl-CoA. Glutarate + Succinyl-CoA <=> Glutaryl-CoA + Succinate (R13035, EC 2.8.3.-). Catalysed by glutaryl-CoA transferase: yfdE_2 (TOL5_22680).
* Glutaryl-CoA => Crotonoyl-CoA. Glutaryl-CoA + Electron-transferring flavoprotein <=> Crotonoyl-CoA + Reduced electron-transferring flavoprotein + CO2 (R02488, EC 1.3.8.6). Catalysed by glutaryl-CoA dehydrogenase: TOL5_22700.
* Crotonoyl-CoA => (S)-3-Hydroxybutanoyl-CoA. (S)-3-Hydroxybutanoyl-CoA <=> Crotonoyl-CoA + H2O (R03026, EC 4.2.1.17). Catalysed by enoyl-CoA hydratase: paaF_2 (TOL5_09210), paaF_3 (TOL5_20620); 3-hydroxyacyl-CoA dehydrogenase / enoyl-CoA hydratase / 3-hydroxybutyryl-CoA epimerase: fadJ (TOL5_06130); 3-hydroxyacyl-CoA dehydrogenase / enoyl-CoA hydratase / 3-hydroxybutyryl-CoA epimerase / enoyl-CoA isomerase: fadB (TOL5_02860).
* (S)-3-Hydroxybutanoyl-CoA <=> Acetoacetyl-CoA. (S)-3-Hydroxybutanoyl-CoA + NAD+ <=> Acetoacetyl-CoA + NADH + H+ (R01975, EC 1.1.1.35). Catalysed by 3-hydroxyacyl-CoA dehydrogenase / enoyl-CoA hydratase / 3-hydroxybutyryl-CoA epimerase: fadJ; 3-hydroxyacyl-CoA dehydrogenase / enoyl-CoA hydratase / 3-hydroxybutyryl-CoA epimerase / enoyl-CoA isomerase: fadB.
* Acetoacetyl-CoA => Acetyl-CoA. 2 Acetyl-CoA <=> CoA + Acetoacetyl-CoA (R00238, EC 2.3.1.9). Catalysed by acetyl-CoA C-acetyltransferase: paaJ_1 (TOL5_06120), atoB_1 (TOL5_08080), atoB_2 (TOL5_15750), fadI (TOL5_17530).
* L-Lysine <=> D-Lysine (R00460, EC 5.1.1.10). Catalysed by amino-acid racemase: ygeA (TOL5_00350).
* L-Pipecolate => (S)-2,3,4,5-Tetrahydropyridine-2-carboxylate. (S)-2,3,4,5-Tetrahydropyridine-2-carboxylate <=> L-Pipecolate (R08414). Catalysed by L-pipecolate oxidase: puuB_3 (TOL5_34970).
* L-2-Aminoadipate 6-semialdehyde <=> L-2-Aminoadipate (R13037). Catalysed by L-aminoadipate-semialdehyde dehydrogenase: gabD_7 (TOL5_34960).
* L-2-Aminoadipate <=> 2-Oxoadipate. L-2-Aminoadipate + 2-Oxoglutarate <=> 2-Oxoadipate + L-Glutamate (R01939, EC 2.6.1.39). Catalysed by 2-aminoadipate transaminase: gabT_2 (TOL5_34940).
* 2-Oxoadipate => (R)-2-Hydroxyglutarate. 2-Oxoadipate + Oxygen <=> (R)-2-Hydroxyglutarate + CO2 (R13011, EC 1.13.11.93). Catalysed by 2-oxoadipate dioxygenase/decarboxylase: ydcJ (TOL5_34950).
* [Dihydrolipoyllysine-residue succinyltransferase] S-glutaryldihydrolipoyllysine => Glutaryl-CoA. Glutaryl-CoA + Enzyme N6-(dihydrolipoyl)lysine <=> CoA + [Dihydrolipoyllysine-residue succinyltransferase] S-glutaryldihydrolipoyllysine (R02571, EC 2.3.1.61). Catalysed by 2-oxoglutarate dehydrogenase E2 component (dihydrolipoamide succinyltransferase): sucB (TOL5_11490).
* Enzyme N6-(dihydrolipoyl)lysine => Enzyme N6-(lipoyl)lysine. Enzyme N6-(dihydrolipoyl)lysine + NAD+ <=> Enzyme N6-(lipoyl)lysine + NADH + H+ (R07618, EC 1.8.1.4). Catalysed by dihydrolipoyl dehydrogenase: TOL5_10010.
